A KEGG organism pathway
Organism: Manduca sexta (tobacco hornworm) (Eukaryotes > Animals > Insects > Lepidoptera)
Derived from the reference map by orthology, which does not show that the pathway is active here.

Reaction sequence 1:
(1) Acetyl-[acyl-carrier protein] + Malonyl-[acyl-carrier protein] => Acetoacetyl-[acp]. Acetyl-[acyl-carrier protein] + Malonyl-[acyl-carrier protein] <=> Acetoacetyl-[acp] + CO2 + Acyl-carrier protein (R04355, EC 2.3.1.179, 2.3.1.85). Catalysed by fatty acid synthase, animal type: FASN3 (115441336), 115444304, 115444306, 115450916, 115450926, 115450927, FASN1 (115451366); 3-oxoacyl-[acyl-carrier-protein] synthase II: 115442343.
(2) Acetoacetyl-[acp] => (3R)-3-Hydroxybutanoyl-[acyl-carrier protein]. (3R)-3-Hydroxybutanoyl-[acyl-carrier protein] + NADP+ <=> Acetoacetyl-[acp] + NADPH + H+ (R04533, EC 2.3.1.85). Catalysed by fatty acid synthase, animal type: FASN3, 115444304, 115444306, 115450916, 115450926, 115450927, FASN1.
(3) (3R)-3-Hydroxybutanoyl-[acyl-carrier protein] => But-2-enoyl-[acyl-carrier protein]. (3R)-3-Hydroxybutanoyl-[acyl-carrier protein] <=> But-2-enoyl-[acyl-carrier protein] + H2O (R04428, EC 2.3.1.85). Catalysed by fatty acid synthase, animal type: FASN3, 115444304, 115444306, 115450916, 115450926, 115450927, FASN1.
(4) But-2-enoyl-[acyl-carrier protein] => Butyryl-[acp]. Butyryl-[acp] + NADP+ <=> But-2-enoyl-[acyl-carrier protein] + NADPH + H+ (R04430, EC 2.3.1.85, 1.3.1.-). Catalysed by fatty acid synthase, animal type: FASN3, 115444304, 115444306, 115450916, 115450926, 115450927, FASN1; mitochondrial enoyl-[acyl-carrier protein] reductase / trans-2-enoyl-CoA reductase: 115455812.
(5) Butyryl-[acp] + Malonyl-[acyl-carrier protein] => 3-Oxohexanoyl-[acp]. Butyryl-[acp] + Malonyl-[acyl-carrier protein] <=> 3-Oxohexanoyl-[acp] + CO2 + Acyl-carrier protein (R04952, EC 2.3.1.179, 2.3.1.85). Catalysed by fatty acid synthase, animal type: FASN3, 115444304, 115444306, 115450916, 115450926, 115450927, FASN1; 3-oxoacyl-[acyl-carrier-protein] synthase II: 115442343.
(6) 3-Oxohexanoyl-[acp] => (3R)-3-Hydroxyhexanoyl-[acyl-carrier protein]. (3R)-3-Hydroxyhexanoyl-[acyl-carrier protein] + NADP+ <=> 3-Oxohexanoyl-[acp] + NADPH + H+ (R04953, EC 2.3.1.85). Catalysed by fatty acid synthase, animal type: FASN3, 115444304, 115444306, 115450916, 115450926, 115450927, FASN1.
(7) (3R)-3-Hydroxyhexanoyl-[acyl-carrier protein] => trans-Hex-2-enoyl-[acp]. (3R)-3-Hydroxyhexanoyl-[acyl-carrier protein] <=> trans-Hex-2-enoyl-[acp] + H2O (R04954, EC 2.3.1.85). Catalysed by fatty acid synthase, animal type: FASN3, 115444304, 115444306, 115450916, 115450926, 115450927, FASN1.
(8) trans-Hex-2-enoyl-[acp] => Hexanoyl-[acp]. Hexanoyl-[acp] + NADP+ <=> trans-Hex-2-enoyl-[acp] + NADPH + H+ (R04956, EC 2.3.1.85, 1.3.1.-). Catalysed by fatty acid synthase, animal type: FASN3, 115444304, 115444306, 115450916, 115450926, 115450927, FASN1; mitochondrial enoyl-[acyl-carrier protein] reductase / trans-2-enoyl-CoA reductase: 115455812.
(9) Hexanoyl-[acp] + Malonyl-[acyl-carrier protein] => 3-Oxooctanoyl-[acp]. Hexanoyl-[acp] + Malonyl-[acyl-carrier protein] <=> 3-Oxooctanoyl-[acp] + CO2 + Acyl-carrier protein (R04957, EC 2.3.1.179, 2.3.1.85). Catalysed by fatty acid synthase, animal type: FASN3, 115444304, 115444306, 115450916, 115450926, 115450927, FASN1; 3-oxoacyl-[acyl-carrier-protein] synthase II: 115442343.
(10) 3-Oxooctanoyl-[acp] => (3R)-3-Hydroxyoctanoyl-[acyl-carrier protein]. (3R)-3-Hydroxyoctanoyl-[acyl-carrier protein] + NADP+ <=> 3-Oxooctanoyl-[acp] + NADPH + H+ (R04536, EC 2.3.1.85). Catalysed by fatty acid synthase, animal type: FASN3, 115444304, 115444306, 115450916, 115450926, 115450927, FASN1.
(11) (3R)-3-Hydroxyoctanoyl-[acyl-carrier protein] => trans-Oct-2-enoyl-[acp]. (3R)-3-Hydroxyoctanoyl-[acyl-carrier protein] <=> trans-Oct-2-enoyl-[acp] + H2O (R04537, EC 2.3.1.85). Catalysed by fatty acid synthase, animal type: FASN3, 115444304, 115444306, 115450916, 115450926, 115450927, FASN1.
(12) trans-Oct-2-enoyl-[acp] => Octanoyl-[acp]. Octanoyl-[acp] + NADP+ <=> trans-Oct-2-enoyl-[acp] + NADPH + H+ (R04959, EC 2.3.1.85, 1.3.1.-). Catalysed by fatty acid synthase, animal type: FASN3, 115444304, 115444306, 115450916, 115450926, 115450927, FASN1; mitochondrial enoyl-[acyl-carrier protein] reductase / trans-2-enoyl-CoA reductase: 115455812.
(13) Octanoyl-[acp] + Malonyl-[acyl-carrier protein] => 3-Oxodecanoyl-[acp]. Octanoyl-[acp] + Malonyl-[acyl-carrier protein] <=> 3-Oxodecanoyl-[acp] + CO2 + Acyl-carrier protein (R04960, EC 2.3.1.179, 2.3.1.85). Catalysed by fatty acid synthase, animal type: FASN3, 115444304, 115444306, 115450916, 115450926, 115450927, FASN1; 3-oxoacyl-[acyl-carrier-protein] synthase II: 115442343.
(14) 3-Oxodecanoyl-[acp] => (3R)-3-Hydroxydecanoyl-[acyl-carrier protein]. (3R)-3-Hydroxydecanoyl-[acyl-carrier protein] + NADP+ <=> 3-Oxodecanoyl-[acp] + NADPH (R04534, EC 2.3.1.85). Catalysed by fatty acid synthase, animal type: FASN3, 115444304, 115444306, 115450916, 115450926, 115450927, FASN1.
(15) (3R)-3-Hydroxydecanoyl-[acyl-carrier protein] => trans-Dec-2-enoyl-[acp]. (3R)-3-Hydroxydecanoyl-[acyl-carrier protein] <=> trans-Dec-2-enoyl-[acp] + H2O (R04535, EC 2.3.1.85). Catalysed by fatty acid synthase, animal type: FASN3, 115444304, 115444306, 115450916, 115450926, 115450927, FASN1.
(16) trans-Dec-2-enoyl-[acp] => Decanoyl-[acp]. Decanoyl-[acp] + NADP+ <=> trans-Dec-2-enoyl-[acp] + NADPH + H+ (R04962, EC 2.3.1.85, 1.3.1.-). Catalysed by fatty acid synthase, animal type: FASN3, 115444304, 115444306, 115450916, 115450926, 115450927, FASN1; mitochondrial enoyl-[acyl-carrier protein] reductase / trans-2-enoyl-CoA reductase: 115455812.
(17) Decanoyl-[acp] + Malonyl-[acyl-carrier protein] => 3-Oxododecanoyl-[acp]. Decanoyl-[acp] + Malonyl-[acyl-carrier protein] <=> 3-Oxododecanoyl-[acp] + CO2 + Acyl-carrier protein (R04963, EC 2.3.1.179, 2.3.1.85). Catalysed by fatty acid synthase, animal type: FASN3, 115444304, 115444306, 115450916, 115450926, 115450927, FASN1; 3-oxoacyl-[acyl-carrier-protein] synthase II: 115442343.
(18) 3-Oxododecanoyl-[acp] => (3R)-3-Hydroxydodecanoyl-[acyl-carrier protein]. (3R)-3-Hydroxydodecanoyl-[acyl-carrier protein] + NADP+ <=> 3-Oxododecanoyl-[acp] + NADPH + H+ (R04964, EC 2.3.1.85). Catalysed by fatty acid synthase, animal type: FASN3, 115444304, 115444306, 115450916, 115450926, 115450927, FASN1.
(19) (3R)-3-Hydroxydodecanoyl-[acyl-carrier protein] => trans-Dodec-2-enoyl-[acp]. (3R)-3-Hydroxydodecanoyl-[acyl-carrier protein] <=> trans-Dodec-2-enoyl-[acp] + H2O (R04965, EC 2.3.1.85). Catalysed by fatty acid synthase, animal type: FASN3, 115444304, 115444306, 115450916, 115450926, 115450927, FASN1.
(20) trans-Dodec-2-enoyl-[acp] => Dodecanoyl-[acyl-carrier protein]. Dodecanoyl-[acyl-carrier protein] + NADP+ <=> trans-Dodec-2-enoyl-[acp] + NADPH + H+ (R04725, EC 2.3.1.85, 1.3.1.-). Catalysed by fatty acid synthase, animal type: FASN3, 115444304, 115444306, 115450916, 115450926, 115450927, FASN1; mitochondrial enoyl-[acyl-carrier protein] reductase / trans-2-enoyl-CoA reductase: 115455812.
(21) Dodecanoyl-[acyl-carrier protein] + Malonyl-[acyl-carrier protein] => 3-Oxotetradecanoyl-[acp]. Dodecanoyl-[acyl-carrier protein] + Malonyl-[acyl-carrier protein] <=> 3-Oxotetradecanoyl-[acp] + CO2 + Acyl-carrier protein (R04726, EC 2.3.1.179, 2.3.1.85). Catalysed by fatty acid synthase, animal type: FASN3, 115444304, 115444306, 115450916, 115450926, 115450927, FASN1; 3-oxoacyl-[acyl-carrier-protein] synthase II: 115442343.
(22) 3-Oxotetradecanoyl-[acp] => (3R)-3-Hydroxytetradecanoyl-[acyl-carrier protein]. (3R)-3-Hydroxytetradecanoyl-[acyl-carrier protein] + NADP+ <=> 3-Oxotetradecanoyl-[acp] + NADPH + H+ (R04566, EC 2.3.1.85). Catalysed by fatty acid synthase, animal type: FASN3, 115444304, 115444306, 115450916, 115450926, 115450927, FASN1.
(23) (3R)-3-Hydroxytetradecanoyl-[acyl-carrier protein] => trans-Tetradec-2-enoyl-[acp]. (3R)-3-Hydroxytetradecanoyl-[acyl-carrier protein] <=> trans-Tetradec-2-enoyl-[acp] + H2O (R04568, EC 2.3.1.85). Catalysed by fatty acid synthase, animal type: FASN3, 115444304, 115444306, 115450916, 115450926, 115450927, FASN1.
(24) trans-Tetradec-2-enoyl-[acp] => Tetradecanoyl-[acp]. Tetradecanoyl-[acp] + NADP+ <=> trans-Tetradec-2-enoyl-[acp] + NADPH + H+ (R04967, EC 2.3.1.85, 1.3.1.-). Catalysed by fatty acid synthase, animal type: FASN3, 115444304, 115444306, 115450916, 115450926, 115450927, FASN1; mitochondrial enoyl-[acyl-carrier protein] reductase / trans-2-enoyl-CoA reductase: 115455812.
(25) Tetradecanoyl-[acp] + Malonyl-[acyl-carrier protein] => 3-Oxohexadecanoyl-[acp]. Tetradecanoyl-[acp] + Malonyl-[acyl-carrier protein] <=> 3-Oxohexadecanoyl-[acp] + CO2 + Acyl-carrier protein (R04968, EC 2.3.1.179, 2.3.1.85). Catalysed by fatty acid synthase, animal type: FASN3, 115444304, 115444306, 115450916, 115450926, 115450927, FASN1; 3-oxoacyl-[acyl-carrier-protein] synthase II: 115442343.
(26) 3-Oxohexadecanoyl-[acp] => (3R)-3-Hydroxypalmitoyl-[acyl-carrier protein]. (3R)-3-Hydroxypalmitoyl-[acyl-carrier protein] + NADP+ <=> 3-Oxohexadecanoyl-[acp] + NADPH + H+ (R04543, EC 2.3.1.85). Catalysed by fatty acid synthase, animal type: FASN3, 115444304, 115444306, 115450916, 115450926, 115450927, FASN1.
(27) (3R)-3-Hydroxypalmitoyl-[acyl-carrier protein] => trans-Hexadec-2-enoyl-[acp]. (3R)-3-Hydroxypalmitoyl-[acyl-carrier protein] <=> trans-Hexadec-2-enoyl-[acp] + H2O (R04544, EC 2.3.1.85). Catalysed by fatty acid synthase, animal type: FASN3, 115444304, 115444306, 115450916, 115450926, 115450927, FASN1.
(28) trans-Hexadec-2-enoyl-[acp] => Hexadecanoyl-[acp]. Hexadecanoyl-[acp] + NADP+ <=> trans-Hexadec-2-enoyl-[acp] + NADPH + H+ (R04970, EC 2.3.1.85, 1.3.1.-). Catalysed by fatty acid synthase, animal type: FASN3, 115444304, 115444306, 115450916, 115450926, 115450927, FASN1; mitochondrial enoyl-[acyl-carrier protein] reductase / trans-2-enoyl-CoA reductase: 115455812.

Reaction sequence 2:
(1) Palmitoyl-CoA => trans-Hexadec-2-enoyl-CoA. Palmitoyl-CoA + FAD <=> trans-Hexadec-2-enoyl-CoA + FADH2 (R01279, EC 1.3.3.6, 1.3.8.7, 1.3.8.9). Catalysed by acyl-CoA oxidase: Acox3 (115445508), 115450123, 115450124, 115450133, 115453027, 115453789, 115454538; acyl-CoA dehydrogenase: Mcad (115442888); very long chain acyl-CoA dehydrogenase: Acadvl (115450554), 119192036.
(2) trans-Hexadec-2-enoyl-CoA <=> (S)-3-Hydroxyhexadecanoyl-CoA. (S)-3-Hydroxyhexadecanoyl-CoA <=> trans-Hexadec-2-enoyl-CoA + H2O (R04738, EC 4.2.1.17). Catalysed by enoyl-CoA hydratase: Echs1 (115452893); enoyl-CoA hydratase / long-chain 3-hydroxyacyl-CoA dehydrogenase: Mtpalpha (115449399).
(3) (S)-3-Hydroxyhexadecanoyl-CoA <=> 3-Oxopalmitoyl-CoA. (S)-3-Hydroxyhexadecanoyl-CoA + NAD+ <=> 3-Oxopalmitoyl-CoA + NADH + H+ (R04737, EC 1.1.1.211, 1.1.1.35). Catalysed by 3-hydroxyacyl-CoA dehydrogenase: 115444176, 3HCD (115444201); enoyl-CoA hydratase / long-chain 3-hydroxyacyl-CoA dehydrogenase: Mtpalpha.
(4) 3-Oxopalmitoyl-CoA <=> Tetradecanoyl-CoA + Acetyl-CoA. Tetradecanoyl-CoA + Acetyl-CoA <=> CoA + 3-Oxopalmitoyl-CoA (R03991, EC 2.3.1.16). Catalysed by acetyl-CoA acyltransferase 2: 115451051, yip2 (115451052), 115451054, 115451059; acetyl-CoA acyltransferase: Mtpbeta (115445888).
(5) Tetradecanoyl-CoA => trans-Tetradec-2-enoyl-CoA. Tetradecanoyl-CoA + FAD <=> trans-Tetradec-2-enoyl-CoA + FADH2 (R03990, EC 1.3.3.6, 1.3.8.7, 1.3.8.9). Catalysed by acyl-CoA oxidase: Acox3, 115450123, 115450124, 115450133, 115453027, 115453789, 115454538; acyl-CoA dehydrogenase: Mcad; very long chain acyl-CoA dehydrogenase: Acadvl, 119192036.
(6) trans-Tetradec-2-enoyl-CoA <=> (S)-3-Hydroxytetradecanoyl-CoA. (S)-3-Hydroxytetradecanoyl-CoA <=> trans-Tetradec-2-enoyl-CoA + H2O (R04740, EC 4.2.1.17). Catalysed by enoyl-CoA hydratase: Echs1; enoyl-CoA hydratase / long-chain 3-hydroxyacyl-CoA dehydrogenase: Mtpalpha.
(7) (S)-3-Hydroxytetradecanoyl-CoA <=> 3-Oxotetradecanoyl-CoA. (S)-3-Hydroxytetradecanoyl-CoA + NAD+ <=> 3-Oxotetradecanoyl-CoA + NADH (R04739, EC 1.1.1.211, 1.1.1.35). Catalysed by 3-hydroxyacyl-CoA dehydrogenase: 115444176, 3HCD; enoyl-CoA hydratase / long-chain 3-hydroxyacyl-CoA dehydrogenase: Mtpalpha.
(8) 3-Oxotetradecanoyl-CoA <=> Lauroyl-CoA + Acetyl-CoA. Lauroyl-CoA + Acetyl-CoA <=> CoA + 3-Oxotetradecanoyl-CoA (R03858, EC 2.3.1.16). Catalysed by acetyl-CoA acyltransferase 2: 115451051, yip2, 115451054, 115451059; acetyl-CoA acyltransferase: Mtpbeta.
(9) Lauroyl-CoA => 2-trans-Dodecenoyl-CoA. Lauroyl-CoA + FAD <=> 2-trans-Dodecenoyl-CoA + FADH2 (R03857, EC 1.3.3.6, 1.3.8.7). Catalysed by acyl-CoA oxidase: Acox3, 115450123, 115450124, 115450133, 115453027, 115453789, 115454538; acyl-CoA dehydrogenase: Mcad.
(10) 2-trans-Dodecenoyl-CoA <=> (S)-3-Hydroxydodecanoyl-CoA. (S)-3-Hydroxydodecanoyl-CoA <=> 2-trans-Dodecenoyl-CoA + H2O (R04170, EC 4.2.1.17). Catalysed by enoyl-CoA hydratase: Echs1; enoyl-CoA hydratase / long-chain 3-hydroxyacyl-CoA dehydrogenase: Mtpalpha.
(11) (S)-3-Hydroxydodecanoyl-CoA <=> 3-Oxododecanoyl-CoA. (S)-3-Hydroxydodecanoyl-CoA + NAD+ <=> 3-Oxododecanoyl-CoA + NADH + H+ (R04741, EC 1.1.1.211, 1.1.1.35). Catalysed by 3-hydroxyacyl-CoA dehydrogenase: 115444176, 3HCD; enoyl-CoA hydratase / long-chain 3-hydroxyacyl-CoA dehydrogenase: Mtpalpha.
(12) 3-Oxododecanoyl-CoA <=> Decanoyl-CoA + Acetyl-CoA. Decanoyl-CoA + Acetyl-CoA <=> CoA + 3-Oxododecanoyl-CoA (R04742, EC 2.3.1.16). Catalysed by acetyl-CoA acyltransferase 2: 115451051, yip2, 115451054, 115451059; acetyl-CoA acyltransferase: Mtpbeta.
(13) Decanoyl-CoA => trans-Dec-2-enoyl-CoA. Decanoyl-CoA + FAD <=> trans-Dec-2-enoyl-CoA + FADH2 (R04754, EC 1.3.3.6, 1.3.8.7). Catalysed by acyl-CoA oxidase: Acox3, 115450123, 115450124, 115450133, 115453027, 115453789, 115454538; acyl-CoA dehydrogenase: Mcad.
(14) trans-Dec-2-enoyl-CoA <=> (S)-Hydroxydecanoyl-CoA. (S)-Hydroxydecanoyl-CoA <=> trans-Dec-2-enoyl-CoA + H2O (R04744, EC 4.2.1.17). Catalysed by enoyl-CoA hydratase: Echs1; enoyl-CoA hydratase / long-chain 3-hydroxyacyl-CoA dehydrogenase: Mtpalpha.
(15) (S)-Hydroxydecanoyl-CoA <=> 3-Oxodecanoyl-CoA. (S)-Hydroxydecanoyl-CoA + NAD+ <=> 3-Oxodecanoyl-CoA + NADH + H+ (R04743, EC 1.1.1.211, 1.1.1.35). Catalysed by 3-hydroxyacyl-CoA dehydrogenase: 115444176, 3HCD; enoyl-CoA hydratase / long-chain 3-hydroxyacyl-CoA dehydrogenase: Mtpalpha.
(16) 3-Oxodecanoyl-CoA <=> Octanoyl-CoA + Acetyl-CoA. Octanoyl-CoA + Acetyl-CoA <=> CoA + 3-Oxodecanoyl-CoA (R03778, EC 2.3.1.16). Catalysed by acetyl-CoA acyltransferase 2: 115451051, yip2, 115451054, 115451059; acetyl-CoA acyltransferase: Mtpbeta.
(17) Octanoyl-CoA => trans-Oct-2-enoyl-CoA. Octanoyl-CoA + FAD <=> trans-Oct-2-enoyl-CoA + FADH2 (R03777, EC 1.3.3.6, 1.3.8.7). Catalysed by acyl-CoA oxidase: Acox3, 115450123, 115450124, 115450133, 115453027, 115453789, 115454538; acyl-CoA dehydrogenase: Mcad.
(18) trans-Oct-2-enoyl-CoA <=> (S)-3-Hydroxyoctanoyl-CoA. (S)-3-Hydroxyoctanoyl-CoA <=> trans-Oct-2-enoyl-CoA + H2O (R04746, EC 4.2.1.17). Catalysed by enoyl-CoA hydratase: Echs1; enoyl-CoA hydratase / long-chain 3-hydroxyacyl-CoA dehydrogenase: Mtpalpha.
(19) (S)-3-Hydroxyoctanoyl-CoA <=> 3-Oxooctanoyl-CoA. (S)-3-Hydroxyoctanoyl-CoA + NAD+ <=> 3-Oxooctanoyl-CoA + NADH + H+ (R04745, EC 1.1.1.211, 1.1.1.35). Catalysed by 3-hydroxyacyl-CoA dehydrogenase: 115444176, 3HCD; enoyl-CoA hydratase / long-chain 3-hydroxyacyl-CoA dehydrogenase: Mtpalpha.
(20) 3-Oxooctanoyl-CoA <=> Hexanoyl-CoA + Acetyl-CoA. Hexanoyl-CoA + Acetyl-CoA <=> CoA + 3-Oxooctanoyl-CoA (R04747, EC 2.3.1.16). Catalysed by acetyl-CoA acyltransferase 2: 115451051, yip2, 115451054, 115451059; acetyl-CoA acyltransferase: Mtpbeta.
(21) Hexanoyl-CoA => trans-Hex-2-enoyl-CoA. Hexanoyl-CoA + FAD <=> trans-Hex-2-enoyl-CoA + FADH2 (R04751, EC 1.3.3.6, 1.3.8.1, 1.3.8.5, 1.3.8.7). Catalysed by acyl-CoA oxidase: Acox3, 115450123, 115450124, 115450133, 115453027, 115453789, 115454538; butyryl-CoA dehydrogenase: Arc42 (115452520), 119191879; acyl-CoA dehydrogenase: Mcad; short-chain 2-methylacyl-CoA dehydrogenase: Acade (115442043), 119189779.
(22) trans-Hex-2-enoyl-CoA <=> (S)-Hydroxyhexanoyl-CoA. (S)-Hydroxyhexanoyl-CoA <=> trans-Hex-2-enoyl-CoA + H2O (R04749, EC 4.2.1.17). Catalysed by enoyl-CoA hydratase: Echs1; enoyl-CoA hydratase / long-chain 3-hydroxyacyl-CoA dehydrogenase: Mtpalpha.
(23) (S)-Hydroxyhexanoyl-CoA <=> 3-Oxohexanoyl-CoA. (S)-Hydroxyhexanoyl-CoA + NAD+ <=> 3-Oxohexanoyl-CoA + NADH + H+ (R04748, EC 1.1.1.211, 1.1.1.35). Catalysed by 3-hydroxyacyl-CoA dehydrogenase: 115444176, 3HCD; enoyl-CoA hydratase / long-chain 3-hydroxyacyl-CoA dehydrogenase: Mtpalpha.
(24) 3-Oxohexanoyl-CoA <=> Butanoyl-CoA + Acetyl-CoA. Acetyl-CoA + Butanoyl-CoA <=> CoA + 3-Oxohexanoyl-CoA (R01177, EC 2.3.1.16, 2.3.1.9). Catalysed by acetyl-CoA C-acetyltransferase: Acat1 (115441760); acetyl-CoA acyltransferase 2: 115451051, yip2, 115451054, 115451059; acetyl-CoA acyltransferase: Mtpbeta.
(25) Butanoyl-CoA <=> Crotonoyl-CoA. Butanoyl-CoA + FAD <=> FADH2 + Crotonoyl-CoA (R01175, EC 1.3.3.6, 1.3.8.1, 1.3.8.7). Catalysed by acyl-CoA oxidase: Acox3, 115450123, 115450124, 115450133, 115453027, 115453789, 115454538; butyryl-CoA dehydrogenase: Arc42, 119191879; acyl-CoA dehydrogenase: Mcad; short-chain 2-methylacyl-CoA dehydrogenase: Acade, 119189779.
(26) Crotonoyl-CoA <=> (S)-3-Hydroxybutanoyl-CoA. (S)-3-Hydroxybutanoyl-CoA <=> Crotonoyl-CoA + H2O (R03026, EC 4.2.1.17). Catalysed by enoyl-CoA hydratase: Echs1; enoyl-CoA hydratase / long-chain 3-hydroxyacyl-CoA dehydrogenase: Mtpalpha.
(27) (S)-3-Hydroxybutanoyl-CoA <=> Acetoacetyl-CoA. (S)-3-Hydroxybutanoyl-CoA + NAD+ <=> Acetoacetyl-CoA + NADH + H+ (R01975, EC 1.1.1.35). Catalysed by 3-hydroxyacyl-CoA dehydrogenase: 115444176, 3HCD.
(28) Acetoacetyl-CoA <=> Acetyl-CoA. 2 Acetyl-CoA <=> CoA + Acetoacetyl-CoA (R00238, EC 2.3.1.16, 2.3.1.9). Catalysed by acetyl-CoA C-acetyltransferase: Acat1; acetyl-CoA acyltransferase 2: 115451051, yip2, 115451054, 115451059; acetyl-CoA acyltransferase: Mtpbeta.

Reaction sequence 3:
(1) Acyl-CoA + Acetyl-CoA => 3-Oxoacyl-CoA. Acyl-CoA + Acetyl-CoA <=> CoA + 3-Oxoacyl-CoA (R00391, EC 2.3.1.16). Catalysed by acetyl-CoA acyltransferase 2: 115451051, yip2, 115451054, 115451059; acetyl-CoA acyltransferase: Mtpbeta.
(2) 3-Oxoacyl-CoA => (3S)-3-Hydroxyacyl-CoA. (3S)-3-Hydroxyacyl-CoA + NAD+ <=> 3-Oxoacyl-CoA + NADH + H+ (R01778, EC 1.1.1.211, 1.1.1.35). Catalysed by 3-hydroxyacyl-CoA dehydrogenase: 115444176, 3HCD; enoyl-CoA hydratase / long-chain 3-hydroxyacyl-CoA dehydrogenase: Mtpalpha.
(3) (3S)-3-Hydroxyacyl-CoA => trans-2,3-Dehydroacyl-CoA. (3S)-3-Hydroxyacyl-CoA <=> trans-2,3-Dehydroacyl-CoA + H2O (R02685, EC 4.2.1.17). Catalysed by enoyl-CoA hydratase: Echs1; enoyl-CoA hydratase / long-chain 3-hydroxyacyl-CoA dehydrogenase: Mtpalpha.
(4) trans-2,3-Dehydroacyl-CoA => Acyl-CoA. Acyl-CoA + NADP+ <=> trans-2,3-Dehydroacyl-CoA + NADPH + H+ (R07162, EC 1.3.1.38). Catalysed by mitochondrial enoyl-[acyl-carrier protein] reductase / trans-2-enoyl-CoA reductase: 115455812.
(5) From the substrate of step 1: Butanoyl-CoA + Acetyl-CoA <=> 3-Oxohexanoyl-CoA. Reaction R01177 (Acat1, 115451051, yip2, 115451054, 115451059, Mtpbeta), as in step 24 of reaction sequence 2.
(6) 3-Oxohexanoyl-CoA <=> (S)-Hydroxyhexanoyl-CoA. Reaction R04748 (115444176, 3HCD, Mtpalpha), as in step 23 of reaction sequence 2.
(7) (S)-Hydroxyhexanoyl-CoA <=> trans-Hex-2-enoyl-CoA. Reaction R04749 (Echs1, Mtpalpha), as in step 22 of reaction sequence 2.
(8) trans-Hex-2-enoyl-CoA => Hexanoyl-CoA. trans-Hex-2-enoyl-CoA + NADPH + H+ <=> Hexanoyl-CoA + NADP+ (R06985, EC 1.3.1.38). Catalysed by mitochondrial enoyl-[acyl-carrier protein] reductase / trans-2-enoyl-CoA reductase: 115455812.
(9) Hexanoyl-CoA + Acetyl-CoA <=> 3-Oxooctanoyl-CoA. Reaction R04747 (115451051, yip2, 115451054, 115451059, Mtpbeta), as in step 20 of reaction sequence 2.
(10) 3-Oxooctanoyl-CoA <=> (S)-3-Hydroxyoctanoyl-CoA. Reaction R04745 (115444176, 3HCD, Mtpalpha), as in step 19 of reaction sequence 2.
(11) (S)-3-Hydroxyoctanoyl-CoA <=> trans-Oct-2-enoyl-CoA. Reaction R04746 (Echs1, Mtpalpha), as in step 18 of reaction sequence 2.
(12) trans-Oct-2-enoyl-CoA => Octanoyl-CoA. Octanoyl-CoA + NADP+ <=> trans-Oct-2-enoyl-CoA + NADPH + H+ (R03776, EC 1.3.1.38). Catalysed by mitochondrial enoyl-[acyl-carrier protein] reductase / trans-2-enoyl-CoA reductase: 115455812.
(13) Octanoyl-CoA + Acetyl-CoA <=> 3-Oxodecanoyl-CoA. Reaction R03778 (115451051, yip2, 115451054, 115451059, Mtpbeta), as in step 16 of reaction sequence 2.
(14) 3-Oxodecanoyl-CoA <=> (S)-Hydroxydecanoyl-CoA. Reaction R04743 (115444176, 3HCD, Mtpalpha), as in step 15 of reaction sequence 2.
(15) (S)-Hydroxydecanoyl-CoA <=> trans-Dec-2-enoyl-CoA. Reaction R04744 (Echs1, Mtpalpha), as in step 14 of reaction sequence 2.
(16) trans-Dec-2-enoyl-CoA => Decanoyl-CoA. Decanoyl-CoA + NADP+ <=> trans-Dec-2-enoyl-CoA + NADPH + H+ (R04753, EC 1.3.1.38). Catalysed by mitochondrial enoyl-[acyl-carrier protein] reductase / trans-2-enoyl-CoA reductase: 115455812.
(17) Decanoyl-CoA + Acetyl-CoA <=> 3-Oxododecanoyl-CoA. Reaction R04742 (115451051, yip2, 115451054, 115451059, Mtpbeta), as in step 12 of reaction sequence 2.
(18) 3-Oxododecanoyl-CoA <=> (S)-3-Hydroxydodecanoyl-CoA. Reaction R04741 (115444176, 3HCD, Mtpalpha), as in step 11 of reaction sequence 2.
(19) (S)-3-Hydroxydodecanoyl-CoA <=> 2-trans-Dodecenoyl-CoA. Reaction R04170 (Echs1, Mtpalpha), as in step 10 of reaction sequence 2.
(20) 2-trans-Dodecenoyl-CoA => Lauroyl-CoA. Lauroyl-CoA + NADP+ <=> 2-trans-Dodecenoyl-CoA + NADPH + H+ (R03856, EC 1.3.1.38). Catalysed by mitochondrial enoyl-[acyl-carrier protein] reductase / trans-2-enoyl-CoA reductase: 115455812.
(21) Lauroyl-CoA + Acetyl-CoA <=> 3-Oxotetradecanoyl-CoA. Reaction R03858 (115451051, yip2, 115451054, 115451059, Mtpbeta), as in step 8 of reaction sequence 2.
(22) 3-Oxotetradecanoyl-CoA <=> (S)-3-Hydroxytetradecanoyl-CoA. Reaction R04739 (115444176, 3HCD, Mtpalpha), as in step 7 of reaction sequence 2.
(23) (S)-3-Hydroxytetradecanoyl-CoA <=> trans-Tetradec-2-enoyl-CoA. Reaction R04740 (Echs1, Mtpalpha), as in step 6 of reaction sequence 2.
(24) trans-Tetradec-2-enoyl-CoA => Tetradecanoyl-CoA. Tetradecanoyl-CoA + NADP+ <=> trans-Tetradec-2-enoyl-CoA + NADPH + H+ (R03989, EC 1.3.1.38). Catalysed by mitochondrial enoyl-[acyl-carrier protein] reductase / trans-2-enoyl-CoA reductase: 115455812.
(25) Tetradecanoyl-CoA + Acetyl-CoA <=> 3-Oxopalmitoyl-CoA. Reaction R03991 (115451051, yip2, 115451054, 115451059, Mtpbeta), as in step 4 of reaction sequence 2.
(26) 3-Oxopalmitoyl-CoA <=> (S)-3-Hydroxyhexadecanoyl-CoA. Reaction R04737 (115444176, 3HCD, Mtpalpha), as in step 3 of reaction sequence 2.
(27) (S)-3-Hydroxyhexadecanoyl-CoA <=> trans-Hexadec-2-enoyl-CoA. Reaction R04738 (Echs1, Mtpalpha), as in step 2 of reaction sequence 2.
(28) trans-Hexadec-2-enoyl-CoA => Palmitoyl-CoA. Palmitoyl-CoA + NADP+ <=> trans-Hexadec-2-enoyl-CoA + NADPH + H+ (R01278, EC 1.3.1.38). Catalysed by mitochondrial enoyl-[acyl-carrier protein] reductase / trans-2-enoyl-CoA reductase: 115455812.

Reaction sequence 4:
(1) (6Z,9Z,12Z,15Z,18Z,21Z)-Tetracosahexaenoyl-CoA => (2E,6Z,9Z,12Z,15Z,18Z,21Z)-Tetracosaheptaenoyl-CoA. (6Z,9Z,12Z,15Z,18Z,21Z)-Tetracosahexaenoyl-CoA + Oxygen <=> (2E,6Z,9Z,12Z,15Z,18Z,21Z)-Tetracosaheptaenoyl-CoA + Hydrogen peroxide (R07934, EC 1.3.3.6). Catalysed by acyl-CoA oxidase: Acox3, 115450123, 115450124, 115450133, 115453027, 115453789, 115454538.
(2) (2E,6Z,9Z,12Z,15Z,18Z,21Z)-Tetracosaheptaenoyl-CoA => (3R,6Z,9Z,12Z,15Z,18Z,21Z)-3-Hydroxytetracosahexaenoyl-CoA. (3R,6Z,9Z,12Z,15Z,18Z,21Z)-3-Hydroxytetracosahexaenoyl-CoA <=> (2E,6Z,9Z,12Z,15Z,18Z,21Z)-Tetracosaheptaenoyl-CoA + H2O (R07935, EC 4.2.1.119). Catalysed by (3R)-3-hydroxyacyl-CoA dehydrogenase / 3a,7a,12a-trihydroxy-5b-cholest-24-enoyl-CoA hydratase / enoyl-CoA hydratase 2: 115443231.
(3) (3R,6Z,9Z,12Z,15Z,18Z,21Z)-3-Hydroxytetracosahexaenoyl-CoA => (6Z,9Z,12Z,15Z,18Z,21Z)-3-Oxotetracosahexaenoyl-CoA. (3R,6Z,9Z,12Z,15Z,18Z,21Z)-3-Hydroxytetracosahexaenoyl-CoA + NAD+ <=> (6Z,9Z,12Z,15Z,18Z,21Z)-3-Oxotetracosahexaenoyl-CoA + NADH + H+ (R07936, EC 1.1.1.-). Catalysed by (3R)-3-hydroxyacyl-CoA dehydrogenase / 3a,7a,12a-trihydroxy-5b-cholest-24-enoyl-CoA hydratase / enoyl-CoA hydratase 2: 115443231.
(4) (6Z,9Z,12Z,15Z,18Z,21Z)-3-Oxotetracosahexaenoyl-CoA => (4Z,7Z,10Z,13Z,16Z,19Z)-Docosahexaenoyl-CoA. (4Z,7Z,10Z,13Z,16Z,19Z)-Docosahexaenoyl-CoA + Acetyl-CoA <=> CoA + (6Z,9Z,12Z,15Z,18Z,21Z)-3-Oxotetracosahexaenoyl-CoA (R07937, EC 2.3.1.176). Catalysed by sterol carrier protein 2: ScpX (115441778), 119188951.
(5) New starting compound: (6Z,9Z,12Z,15Z,18Z)-Tetracosapentaenoyl-CoA => (2E,6Z,9Z,12Z,15Z,18Z)-Tetracosahexaenoyl-CoA. (6Z,9Z,12Z,15Z,18Z)-Tetracosapentaenoyl-CoA + Oxygen <=> (2E,6Z,9Z,12Z,15Z,18Z)-Tetracosahexaenoyl-CoA + Hydrogen peroxide (R07950, EC 1.3.3.6). Catalysed by acyl-CoA oxidase: Acox3, 115450123, 115450124, 115450133, 115453027, 115453789, 115454538.
(6) (2E,6Z,9Z,12Z,15Z,18Z)-Tetracosahexaenoyl-CoA => (3R,6Z,9Z,12Z,15Z,18Z)-3-Hydroxytetracosapentaenoyl-CoA. (3R,6Z,9Z,12Z,15Z,18Z)-3-Hydroxytetracosapentaenoyl-CoA <=> (2E,6Z,9Z,12Z,15Z,18Z)-Tetracosahexaenoyl-CoA + H2O (R07951, EC 4.2.1.119). Catalysed by (3R)-3-hydroxyacyl-CoA dehydrogenase / 3a,7a,12a-trihydroxy-5b-cholest-24-enoyl-CoA hydratase / enoyl-CoA hydratase 2: 115443231.
(7) (3R,6Z,9Z,12Z,15Z,18Z)-3-Hydroxytetracosapentaenoyl-CoA => (6Z,9Z,12Z,15Z,18Z)-3-Oxotetracosapentaenoyl-CoA. (3R,6Z,9Z,12Z,15Z,18Z)-3-Hydroxytetracosapentaenoyl-CoA + NAD+ <=> (6Z,9Z,12Z,15Z,18Z)-3-Oxotetracosapentaenoyl-CoA + NADH + H+ (R07952, EC 1.1.1.-). Catalysed by (3R)-3-hydroxyacyl-CoA dehydrogenase / 3a,7a,12a-trihydroxy-5b-cholest-24-enoyl-CoA hydratase / enoyl-CoA hydratase 2: 115443231.
(8) (6Z,9Z,12Z,15Z,18Z)-3-Oxotetracosapentaenoyl-CoA => (4Z,7Z,10Z,13Z,16Z)-Docosapentaenoyl-CoA. (4Z,7Z,10Z,13Z,16Z)-Docosapentaenoyl-CoA + Acetyl-CoA <=> CoA + (6Z,9Z,12Z,15Z,18Z)-3-Oxotetracosapentaenoyl-CoA (R07953, EC 2.3.1.176). Catalysed by sterol carrier protein 2: ScpX, 119188951.

Reaction sequence 5:
(1) Acetyl-CoA => Malonyl-CoA. ATP + Acetyl-CoA + HCO3- <=> ADP + Orthophosphate + Malonyl-CoA (R00742, EC 6.4.1.2). Catalysed by acetyl-CoA carboxylase / biotin carboxylase 1: ACC (115446363).
(2) Malonyl-CoA => Malonyl-[acyl-carrier protein]. Malonyl-CoA + Acyl-carrier protein <=> CoA + Malonyl-[acyl-carrier protein] (R01626, EC 2.3.1.39, 2.3.1.85). Catalysed by [acyl-carrier-protein] S-malonyltransferase: 115450548, 119188560, 119193446; fatty acid synthase, animal type: FASN3, 115444304, 115444306, 115450916, 115450926, 115450927, FASN1.
(3) From the substrate of step 1: Acetyl-CoA => Acetyl-[acyl-carrier protein]. Acetyl-CoA + Acyl-carrier protein <=> CoA + Acetyl-[acyl-carrier protein] (R01624, EC 2.3.1.85). Catalysed by fatty acid synthase, animal type: FASN3, 115444304, 115444306, 115450916, 115450926, 115450927, FASN1.
(4) Acetyl-[acyl-carrier protein] + Malonyl-[acyl-carrier protein] => Acetoacetyl-[acp]. Reaction R04355 (FASN3, 115444304, 115444306, 115450916, 115450926, 115450927, FASN1, 115442343), as in step 1 of reaction sequence 1.

Further reactions:
Hexadecanoic acid => Palmitoyl-CoA. ATP + Hexadecanoic acid + CoA <=> AMP + Palmitoyl-CoA + Diphosphate (R01280, EC 6.2.1.3). Catalysed by long-chain-fatty-acid---CoA ligase: Acsl (115443662), 115448298; long-chain-fatty-acid---CoA ligase: bgm (115449538).
Hexadecanoyl-[acp] => Hexadecanoic acid. Hexadecanoyl-[acp] + H2O <=> Acyl-carrier protein + Hexadecanoic acid (R01706, EC 2.3.1.85). Catalysed by fatty acid synthase, animal type: FASN3, 115444304, 115444306, 115450916, 115450926, 115450927, FASN1.
Hexadecanoyl-[acp] => 3-Oxostearoyl-[acp]. Hexadecanoyl-[acp] + Malonyl-[acyl-carrier protein] <=> 3-Oxostearoyl-[acp] + Acyl-carrier protein + CO2 (R07762, EC 2.3.1.179, 2.3.1.199). Catalysed by 3-oxoacyl-[acyl-carrier-protein] synthase II: 115442343; elongation of very long chain fatty acids protein 6: Baldspot (115453782).
Palmitoyl-CoA => Hexadecanoic acid. Palmitoyl-CoA + H2O <=> CoA + Hexadecanoic acid (R01274, EC 3.1.2.22). Catalysed by palmitoyl-protein thioesterase: Ppt1 (115440042), Ppt2 (115449627).
Palmitoyl-CoA => 3-Oxostearoyl-CoA. Malonyl-CoA + Palmitoyl-CoA <=> 3-Oxostearoyl-CoA + CoA + CO2 (R07758, EC 2.3.1.199). Catalysed by elongation of very long chain fatty acids protein 6: Baldspot.
3-Oxostearoyl-CoA => 3-Hydroxyoctadecanoyl-CoA. 3-Oxostearoyl-CoA + NADPH + H+ <=> 3-Hydroxyoctadecanoyl-CoA + NADP+ (R07759, EC 1.1.1.330). Catalysed by 17beta-estradiol 17-dehydrogenase / very-long-chain 3-oxoacyl-CoA reductase: spidey (115448088).
3-Hydroxyoctadecanoyl-CoA => (2E)-Octadecenoyl-CoA. 3-Hydroxyoctadecanoyl-CoA <=> (2E)-Octadecenoyl-CoA + H2O (R07760, EC 4.2.1.134). Catalysed by very-long-chain (3R)-3-hydroxyacyl-CoA dehydratase: Hacd2 (115440876), Hacd1 (115445744).
(2E)-Octadecenoyl-CoA => Stearoyl-CoA. (2E)-Octadecenoyl-CoA + NADPH + H+ <=> Stearoyl-CoA + NADP+ (R07761, EC 1.3.1.93). Catalysed by very-long-chain enoyl-CoA reductase: Sc2 (115455791).
Links Stearoyl-CoA and Oleoyl-CoA. Stearoyl-CoA + 2 Ferrocytochrome b5 + Oxygen + 2 H+ <=> Oleoyl-CoA + 2 Ferricytochrome b5 + 2 H2O (R02222, EC 1.14.19.1). Catalysed by stearoyl-CoA desaturase (Delta-9 desaturase): 115440122, 115447626, DESAT4 (115448746), BmorPDSN (115450001), 115450002, 115450063, Desat3 (115450906), 115450910, 115451863, 115453633, 119192536.
L-Palmitoylcarnitine => Palmitoyl-CoA. Palmitoyl-CoA + L-Carnitine <=> CoA + L-Palmitoylcarnitine (R01923, EC 2.3.1.21). Catalysed by carnitine O-palmitoyltransferase 1, liver isoform: whd (115454897); carnitine O-palmitoyltransferase 2: CPT2 (115452032).
Malonate => Malonyl-CoA. ATP + Malonate + CoA <=> AMP + Diphosphate + Malonyl-CoA (R12300, EC 6.2.1.76, 6.2.1.-). Catalysed by malonyl-CoA/methylmalonyl-CoA synthetase: 115443005, Acsf3 (119190472).

Other genes on the map:
115449531: elongation of very long chain fatty acids protein 4 [K10249; EC 2.3.1.199]
Elovl7 (115441072): elongation of very long chain fatty acids protein isoform X1 [K10250; EC 2.3.1.199]
115441100: elongation of very long chain fatty acids protein [K10250; EC 2.3.1.199]
115448225: elongation of very long chain fatty acids protein AAEL008004 isoform X1 [K10250; EC 2.3.1.199]
115453539: elongation of very long chain fatty acids protein 7 [K10250; EC 2.3.1.199]
sit (115453591): elongation of very long chain fatty acids protein 7 [K10250; EC 2.3.1.199]
115453592: elongation of very long chain fatty acids protein 7 [K10250; EC 2.3.1.199]
119188364: LOW QUALITY PROTEIN: elongation of very long chain fatty acids protein AAEL008004-like [K10250; EC 2.3.1.199]
119190761: elongation of very long chain fatty acids protein-like [K10250; EC 2.3.1.199]
115452761: estradiol 17-beta-dehydrogenase 8 [K13370; EC 1.1.1.62, 1.1.1.239]
119190979: LOW QUALITY PROTEIN: estradiol 17-beta-dehydrogenase 8-like [K13370; EC 1.1.1.62, 1.1.1.239]

This pathway is Fatty acid metabolism - Manduca sexta (tobacco hornworm).
KEGG pathway msex01212
Class: Pathway map

Modules complete in this genome:
beta-Oxidation, acyl-CoA synthesis (M00086)
Fatty acid elongation in endoplasmic reticulum (M00415)
Fatty acid biosynthesis, initiation (M00082)
Fatty acid biosynthesis, elongation (M00083)
Fatty acid elongation in mitochondria (M00085)
beta-Oxidation (M00087)
beta-Oxidation, peroxisome, VLCFA (M00861)
